One subsystem of output (mishakula-group/BioEMMA_article), a genome-scale metabolic model of an organism or community that the file does not name: 6 reactions and 4 genes.

reaction | equation | compartment | EC | gene rule | PMID
O-acetyl-L-homoserine:methanethiol 3-amino-3-carboxypropyltransferase | MTTL + O-Acetyl-L-homoserine => H+ + L-Methionine + Acetate | cytosol | 2.5.1.49 | BJKHBEAE_03235 | -
O-acetyl-L-homoserine:hydrogen sulfide S-(3-amino-3-carboxypropyl)transferase | O-Acetyl-L-homoserine + H2S => Acetate + Homocysteine | cytosol | 2.5.1.49 | BJKHBEAE_03235 | -
5-Methylthio-5-deoxy-D-ribose-1-phosphate ketol-isomerase | methylthioribose-1-phosphate <=> methylthioribulose-1-phosphate | cytosol | 5.3.1.23 | - | -
O3-acetyl-L-serine:thiosulfate 2-amino-2-carboxyethyltransferase (reducing, L-cysteine-forming) | O-Acetyl-L-serine + H2S2O3 + trdrd => H+ + Acetate + L-Cysteine + Sulfite + trdox | cytosol | 2.5.1.47 | BJKHBEAE_01286 or BJKHBEAE_01293 or BJKHBEAE_03235 | -
S-methyl-5-thioribose-1-phosphate isomerase | 5-Deoxyribose-1-phosphate <=> 5-deoxy-D-ribulose-1-phosphate-c0 | cytosol | 5.3.1.23 | - | -
5-deoxyribulose-1-phosphate aldolase | 5-deoxy-D-ribulose-1-phosphate-c0 <=> Acetaldehyde + Glycerone-phosphate | cytosol | 4.1.2.62 | BJKHBEAE_00852 | -

Genes: BJKHBEAE_03235, BJKHBEAE_01286, BJKHBEAE_01293, BJKHBEAE_00852

Subsystem: S-methyl-5-thio-alpha-D-ribose 1-phosphate degradation III